One subsystem of AGORA2 Bifidobacterium animalis lactis AD011, a genome-scale metabolic model of Bifidobacterium animalis lactis AD011, version 2.01: 6 reactions and 5 genes.

1. Ferroxidase, EC 1.16.3.1
   4 Fe2+ + 4 H+ + O2 => 4 Fe3+ + 2 H2O  (cytosol)
   Genes: 442563.3.peg.51

2. GTP diphosphokinase, EC 2.7.6.5
   ATP + GTP => AMP + Guanosine 3-diphosphate 5-triphosphate + H+  (cytosol)
   Genes: 442563.3.peg.998

3. 5-Nucleotidase (dTMP), EC 3.1.3.35, 3.1.3.5, 3.1.3.89
   H2O + NMN => phosphate + N-Ribosylnicotinamide  (cytosol)
   Genes: 442563.3.peg.468

4. Riboflavin Kinase, EC 2.7.1.26
   ATP + Riboflavin => ADP + FMN + H+  (cytosol)
   Genes: 442563.3.peg.420

5. FMN Adenylyltransferase, EC 2.7.7.2
   ATP + FMN + H+ => FAD + Diphosphate  (cytosol)
   Genes: 442563.3.peg.420

6. FMN reductase, EC 1.5.1.29
   FMN + H+ + NADPH => Reduced FMN + NADP+  (cytosol)
   Genes: 442563.3.peg.729

Subsystem: Vitamin B2 metabolism